Carotenoid biosynthesis in an organism or community that the file does not name
Subsystem of bg11-EX_photon_e:95.61-control_28Context_Model (extrevaro/e-merlin), a genome-scale metabolic model of an organism or community that the file does not name. It holds 13 reactions and 7 genes.
The model file names no subsystems; reactions are grouped by the subsystem or pathway that their identifiers have in BiGG, VMH, KEGG or MetaCyc, so a group may be only a fragment of its pathway.

- 2 Geranylgeranyl diphosphate C20H33O7P2 -> Diphosphate + Prephytoene diphosphate in the cytosol. Geranylgeranyl-diphosphate geranylgeranyl-diphosphate geranylgeranyltransferase (EC 2.5.1.32, 2.5.1.99), encoded by SGL_RS08445.
- Prephytoene diphosphate -> Diphosphate + All-trans-Phytoene in the cytosol. Prephytoene diphosphate geranylgeranyl-diphosphategeranylgeranyltransferase, encoded by SGL_RS08445.
- NADP+ + All-trans-Phytoene -> H+ + NADPH + All-trans-Phytofluene in the cytosol. Phytoene dehydrogenase(2), encoded by SGL_RS08440.
- NAD+ + All-trans-Phytofluene -> H+ + NADH + Zeta-Carotene in the cytosol. Phytofluene dehydrogenase, encoded by SGL_RS08440.
- H+ + NADPH + O2 + Zeta-Carotene -> 2 H2O + NADP+ + Neurosporene in the cytosol. Zeta-carotene desaturase, encoded by SGL_RS11330 and SGL_RS16540.
- H+ + NADPH + O2 + Neurosporene -> 2 H2O + NADP+ + Lycopene in the cytosol. Zeta-carotene desaturase(2), encoded by SGL_RS11330 and SGL_RS16540.
- Lycopene -> Gamma-Carotene in the cytosol. Lycopene cyclase (EC 5.5.1.19), encoded by SGL_RS12160.
- Gamma-Carotene -> Beta-Carotene in the cytosol. Gamma carotene bcyclase (EC 5.5.1.19), encoded by SGL_RS12160.
- H+ + NADPH + O2 + Beta-Carotene -> H2O + NADP+ + Beta-Cryptoxanthin in the cytosol. Beta-carotene hydroxylase, encoded by SGL_RS06460.
- H+ + NADPH + O2 + Beta-Cryptoxanthin -> H2O + NADP+ + Zeaxanthin in the cytosol. Beta-carotene hydroxylase, encoded by SGL_RS06460.
- O2 + Beta-Carotene -> H2O + Echinenone in the cytosol. Beta-carotene ketolase (EC 1.13.99, 1.14.99), encoded by SGL_RS15345.
- NADP+ + All-trans-Phytofluene -> H+ + NADPH + Zeta-Carotene in the cytosol. Phytofluene dehydrogenase(2), encoded by SGL_RS08440.
- NAD+ + All-trans-Phytoene -> H+ + NADH + All-trans-Phytofluene in the cytosol. Phytoene dehydrogenase, encoded by SGL_RS08440.

Genes: SGL_RS06460, SGL_RS15345, SGL_RS12160, SGL_RS08445, SGL_RS08440, SGL_RS11330, SGL_RS16540